AGORA2 Enterococcus faecalis T17: Arginine and proline metabolism
Organism: Enterococcus faecalis T17
15 reactions and 21 genes.

reaction | equation | compartment | EC | gene rule | PMID
5DOAN: 5-deoxyadenosine nuclosidase | 5-Deoxyadenosine + H2O -> 5-deoxyribose + Adenine | cytosol | - | - | -
ADMDC: Adenosylmethionine Decarboxylase | S-Adenosyl-L-methionine + H+ -> S-Adenosylmethioninamine + CO2 | cytosol | 4.1.1.50 | - | -
AGMD: Agmantine deiminase | agmatinium(2+) + H2O -> N-Carbamoylputrescine + Ammonium | cytosol | 3.5.3.12 | WMQ_RS06915 | -
ARGDA: Arginine deiminase | L-arginine + H2O -> L-citrulline + Ammonium | cytosol | 3.5.3.6 | WMQ_RS04240 | -
CBMKr: Carbamate kinase | ATP + CO2 + Ammonium <-> ADP + Carbamoyl phosphate + 2 H+ | cytosol | 2.7.2.2 | WMQ_RS14895 or WMQ_RS04250 or WMQ_RS06920 or WMQ_RS05280 | -
EHGLAT: L-Erythro-4-Hydroxyglutamate:2-Oxoglutarate Aminotransferase | 2-Oxoglutarate + erythro-4-hydroxy-L-glutamate(1-) -> 4-hydroxy-2-oxoglutarate(2-) + L-glutamate | cytosol | 2.6.1.1 | WMQ_RS04295 or WMQ_RS07600 or WMQ_RS13990 | -
DDPGA: 2-dehydro-3-deoxy-phosphogluconate aldolase | 4-hydroxy-2-oxoglutarate(2-) <-> glyoxylate + Pyruvate | cytosol | 4.1.2.14 | (WMQ_RS14170 or WMQ_RS17170 or WMQ_RS05460) and (WMQ_RS14170 or WMQ_RS05460 or WMQ_RS17170) | -
GLU5K: glutamate 5-kinase | ATP + L-glutamate -> ADP + L-Glutamate 5-phosphate | cytosol | 2.7.2.11 | 1169292.3.80.peg | -
G5SDr: Glutamate-5-semialdehyde dehydrogenase, reversible | L-Glutamate 5-phosphate + H+ + NADPH <-> L-Glutamate 5-semialdehyde + NADP+ + phosphate | cytosol | 1.2.1.41 | 1169292.3.79.peg | -
ORNTAC: ornithine transacetylase | N(2)-acetyl-L-ornithine + L-glutamate <-> N-acetyl-L-glutamate(2-) + Ornithine | cytosol | 2.3.1.35 | 1169292.3.2265_17.peg or 1169292.3.2752_17.peg | -
ORNCD: ornithine cyclodeaminase | Ornithine -> Ammonium + L-proline | cytosol | 4.3.1.12 | 1169292.3.153.peg or 1169292.3.539.peg | -
P5CRyr: L-ProlineNADP+ 5-oxidoreductase | NADP+ + L-proline <-> 1-Pyrroline-5-carboxylate + 2 H+ + NADPH | cytosol | 1.5.1.2 | WMQ_RS14390 or WMQ_RS07930 | -
PRO1x: L-ProlineNAD+ 5-Oxidoreductase | NAD+ + L-proline -> 1-Pyrroline-5-carboxylate + 2 H+ + NADH | cytosol | 1.5.1.2, 1.5.99.8 | WMQ_RS14390 or WMQ_RS07930 | -
ORNTA: ornithine transaminase | 2-Oxoglutarate + Ornithine -> L-Glutamate 5-semialdehyde + L-glutamate | cytosol | 2.6.1.13 | - | -
MTAN: methylthioadenosine nucleosidase | 5-Methylthioadenosine + H2O -> 5-Methylthio-D-ribose + Adenine | cytosol | 3.2.2.16 | WMQ_RS15445 and WMQ_RS15445 | -